# Biosynthesis of cofactors - Alcaligenes sp. NLF5-7
KEGG pathway alcn01240
Organism: Alcaligenes sp. NLF5-7 (Prokaryotes > Bacteria > Betaproteobacteria > Alcaligenes)
Projected from a reference pathway through KEGG orthologs, so not all of it need apply to this organism.
Only part of this genome's gene assignments is listed here.
Class: Pathway map

## Heme biosynthesis, plants and bacteria, glutamate => heme (module M00121, complete in this genome)
1) L-Glutamate => L-Glutamyl-tRNA(Glu). tRNA(Glu) + L-Glutamate + ATP <=> L-Glutamyl-tRNA(Glu) + Diphosphate + AMP (R05578, EC 6.1.1.17). Catalysed by glutamyl-tRNA synthetase: gltX (MID00_11160).
2) L-Glutamyl-tRNA(Glu) => (S)-4-Amino-5-oxopentanoate. L-Glutamyl-tRNA(Glu) + NADPH + H+ <=> (S)-4-Amino-5-oxopentanoate + tRNA(Glu) + NADP+ (R04109, EC 1.2.1.70). Catalysed by glutamyl-tRNA reductase: hemA (MID00_09985).
3) (S)-4-Amino-5-oxopentanoate => 5-Aminolevulinate. 5-Aminolevulinate <=> (S)-4-Amino-5-oxopentanoate (R02272, EC 5.4.3.8). Catalysed by glutamate-1-semialdehyde 2,1-aminomutase: hemL (MID00_11010).
4) 5-Aminolevulinate => Porphobilinogen. 2 5-Aminolevulinate <=> Porphobilinogen + 2 H2O (R00036, EC 4.2.1.24). Catalysed by porphobilinogen synthase: hemB (MID00_08570).
5) Porphobilinogen => Hydroxymethylbilane. 4 Porphobilinogen + H2O <=> Hydroxymethylbilane + 4 Ammonia (R00084, EC 2.5.1.61). Catalysed by hydroxymethylbilane synthase: hemC (MID00_16185).
6) Hydroxymethylbilane => Uroporphyrinogen III. Reaction R03165.
7) Uroporphyrinogen III => Coproporphyrinogen III. Uroporphyrinogen III <=> Coproporphyrinogen III + 4 CO2 (R03197, EC 4.1.1.37). Catalysed by uroporphyrinogen decarboxylase: hemE (MID00_06260).
8) Coproporphyrinogen III => Protoporphyrinogen IX. Coproporphyrinogen III + Oxygen <=> Protoporphyrinogen IX + 2 CO2 + 2 H2O (R03220, EC 1.3.3.3). Catalysed by coproporphyrinogen III oxidase: hemF (MID00_14695). Alternatively: Coproporphyrinogen III + 2 S-Adenosyl-L-methionine <=> Protoporphyrinogen IX + 2 CO2 + 2 L-Methionine + 2 5'-Deoxyadenosine (R06895, EC 1.3.98.3). Catalysed by oxygen-independent coproporphyrinogen III oxidase: hemN (MID00_16055).
9) Protoporphyrinogen IX => Protoporphyrin. Reaction R03222 or R09489 or R12605.
10) Protoporphyrin => Heme. Protoporphyrin + Fe2+ <=> Heme + 2 H+ (R00310, EC 4.98.1.1). Catalysed by protoporphyrin/coproporphyrin ferrochelatase: hemH (MID00_13660).

## NAD biosynthesis, aspartate => quinolinate => NAD (module M00115, complete in this genome)
1) L-Aspartate => Iminoaspartate. L-Aspartate + Oxygen <=> Iminoaspartate + Hydrogen peroxide (R00481, EC 1.4.3.16). Catalysed by L-aspartate oxidase: nadB (MID00_18975).
2) Iminoaspartate => Quinolinate. Quinolinate + 2 H2O + Orthophosphate <=> Iminoaspartate + Glycerone phosphate (R04292, EC 2.5.1.72). Catalysed by quinolinate synthase: nadA (MID00_18970).
3) Quinolinate => Nicotinate D-ribonucleotide. Nicotinate D-ribonucleotide + Diphosphate + CO2 <=> Quinolinate + 5-Phospho-alpha-D-ribose 1-diphosphate (R03348, EC 2.4.2.19). Catalysed by nicotinate-nucleotide pyrophosphorylase (carboxylating): nadC (MID00_00730).
4) Nicotinate D-ribonucleotide => Deamino-NAD+. ATP + Nicotinate D-ribonucleotide <=> Diphosphate + Deamino-NAD+ (R03005, EC 2.7.7.18). Catalysed by nicotinate-nucleotide adenylyltransferase: nadD (MID00_14690).
5) Deamino-NAD+ => NAD+. ATP + Deamino-NAD+ + Ammonia <=> AMP + Diphosphate + NAD+ (R00189, EC 6.3.1.5). Catalysed by NAD+ synthase: nadE (MID00_05810).

## Ubiquinone biosynthesis, prokaryotes, chorismate (+ polyprenyl-PP) => ubiquinol (module M00117, complete in this genome)
1) Chorismate <=> 4-Hydroxybenzoate. Reaction R01302.
2) 4-Hydroxybenzoate + all-trans-Polyprenyl diphosphate => 4-Hydroxy-3-polyprenylbenzoate. all-trans-Polyprenyl diphosphate + 4-Hydroxybenzoate <=> 4-Hydroxy-3-polyprenylbenzoate + Diphosphate (R05000, EC 2.5.1.39). Catalysed by 4-hydroxybenzoate polyprenyltransferase: ubiA (MID00_08880).
3) 4-Hydroxy-3-polyprenylbenzoate => 2-Polyprenylphenol. Reaction R04985.
4) 2-Polyprenylphenol => 2-Polyprenyl-6-hydroxyphenol. Reaction R08768.
5) 2-Polyprenyl-6-hydroxyphenol => 2-Polyprenyl-6-methoxyphenol. 2-Polyprenyl-6-hydroxyphenol + S-Adenosyl-L-methionine <=> 2-Polyprenyl-6-methoxyphenol + S-Adenosyl-L-homocysteine (R08769, EC 2.1.1.222). Catalysed by 2-polyprenyl-6-hydroxyphenyl methylase / 3-demethylubiquinone-9 3-methyltransferase: ubiG (MID00_15135).
6) 2-Polyprenyl-6-methoxyphenol => 2-Methoxy-6-all-trans-polyprenyl-1,4-benzoquinol. 2-Polyprenyl-6-methoxyphenol + Oxygen <=> 2-Methoxy-6-all-trans-polyprenyl-1,4-benzoquinol + H2O (R12658, EC 1.14.13.-). Catalysed by 2-octaprenyl-6-methoxyphenol hydroxylase: MID00_12460.
7) 2-Methoxy-6-all-trans-polyprenyl-1,4-benzoquinol => 5-Methoxy-2-methyl-3-(all-trans-polyprenyl)benzene-1,4-diol. S-Adenosyl-L-methionine + 2-Methoxy-6-all-trans-polyprenyl-1,4-benzoquinol <=> S-Adenosyl-L-homocysteine + 5-Methoxy-2-methyl-3-(all-trans-polyprenyl)benzene-1,4-diol (R09737, EC 2.1.1.201). Catalysed by demethylmenaquinone methyltransferase / 2-methoxy-6-polyprenyl-1,4-benzoquinol methylase: ubiE (MID00_10460).
8) 5-Methoxy-2-methyl-3-(all-trans-polyprenyl)benzene-1,4-diol => 3-Demethylubiquinol. Reaction R12067.
9) 3-Demethylubiquinol => Ubiquinol. S-Adenosyl-L-methionine + 3-Demethylubiquinol <=> S-Adenosyl-L-homocysteine + Ubiquinol (R12657, EC 2.1.1.64). Catalysed by 2-polyprenyl-6-hydroxyphenyl methylase / 3-demethylubiquinone-9 3-methyltransferase: ubiG.

## Coenzyme A biosynthesis, pantothenate => CoA (module M00120, complete in this genome)
1) Pantothenate => D-4'-Phosphopantothenate. Reaction R03018.
2) D-4'-Phosphopantothenate => (R)-4'-Phosphopantothenoyl-L-cysteine. CTP + D-4'-Phosphopantothenate + L-Cysteine <=> CMP + Diphosphate + (R)-4'-Phosphopantothenoyl-L-cysteine (R04231, EC 6.3.2.5). Catalysed by phosphopantothenoylcysteine decarboxylase / phosphopantothenate---cysteine ligase: coaBC (MID00_20155).
3) (R)-4'-Phosphopantothenoyl-L-cysteine => Pantetheine 4'-phosphate. (R)-4'-Phosphopantothenoyl-L-cysteine <=> Pantetheine 4'-phosphate + CO2 (R03269, EC 4.1.1.36). Catalysed by phosphopantothenoylcysteine decarboxylase / phosphopantothenate---cysteine ligase: coaBC.
4) Pantetheine 4'-phosphate => Dephospho-CoA. ATP + Pantetheine 4'-phosphate <=> Diphosphate + Dephospho-CoA (R03035, EC 2.7.7.3). Catalysed by pantetheine-phosphate adenylyltransferase: coaD (MID00_11960).
5) Dephospho-CoA => CoA. ATP + Dephospho-CoA <=> ADP + CoA (R00130, EC 2.7.1.24). Catalysed by dephospho-CoA kinase: coaE (MID00_10660).

## Lipoic acid biosynthesis, plants and bacteria, octanoyl-ACP => dihydrolipoyl-E2/H (module M00881, complete in this genome)
1) Octanoyl-[acp] => [Lipoyl-carrier protein E2]-N6-octanoyl-L-lysine. Octanoyl-[acp] + Lipoyl-carrier protein E2 <=> [Lipoyl-carrier protein E2]-N6-octanoyl-L-lysine + Acyl-carrier protein (R12427, EC 2.3.1.181). Catalysed by lipoyl(octanoyl) transferase: lipB (MID00_06790).
2) [Lipoyl-carrier protein E2]-N6-octanoyl-L-lysine => Enzyme N6-(dihydrolipoyl)lysine. [Lipoyl-carrier protein E2]-N6-octanoyl-L-lysine + [Fe-S] cluster scaffold protein carrying a [4Fe-4S]2+ cluster + 2 S-Adenosyl-L-methionine + 2 Reduced [2Fe-2S] ferredoxin + 8 H+ <=> Enzyme N6-(dihydrolipoyl)lysine + [Fe-S] cluster scaffold protein + 2 Hydrogen sulfide + 4 Fe2+ + 2 L-Methionine + 2 5'-Deoxyadenosine + 2 Oxidized [2Fe-2S] ferredoxin (R12423, EC 2.8.1.8). Catalysed by lipoyl synthase: lipA (MID00_06780).
3) From the substrate of step 1: Octanoyl-[acp] => [Glycine cleavage system H]-N6-octanoyl-L-lysine. Octanoyl-[acp] + Glycine cleavage system H <=> [Glycine cleavage system H]-N6-octanoyl-L-lysine + Acyl-carrier protein (R12428, EC 2.3.1.181). Catalysed by lipoyl(octanoyl) transferase: lipB.
4) [Glycine cleavage system H]-N6-octanoyl-L-lysine => Dihydrolipoylprotein. [Glycine cleavage system H]-N6-octanoyl-L-lysine + [Fe-S] cluster scaffold protein carrying a [4Fe-4S]2+ cluster + 2 S-Adenosyl-L-methionine + 2 Reduced [2Fe-2S] ferredoxin + 8 H+ <=> Dihydrolipoylprotein + [Fe-S] cluster scaffold protein + 2 Hydrogen sulfide + 4 Fe2+ + 2 L-Methionine + 2 5'-Deoxyadenosine + 2 Oxidized [2Fe-2S] ferredoxin (R12424, EC 2.8.1.8). Catalysed by lipoyl synthase: lipA.

## Adenine ribonucleotide biosynthesis, IMP => ADP,ATP (module M00049, complete in this genome)
1) IMP => N6-(1,2-Dicarboxyethyl)-AMP. Reaction R01135.
2) N6-(1,2-Dicarboxyethyl)-AMP => AMP. N6-(1,2-Dicarboxyethyl)-AMP <=> Fumarate + AMP (R01083, EC 4.3.2.2). Catalysed by adenylosuccinate lyase: purB (MID00_14860).
3) AMP => ADP. ATP + AMP <=> 2 ADP (R00127, EC 2.7.4.3). Catalysed by adenylate kinase: adk (MID00_20300).
4) ADP => ATP. ATP + NDP <=> ADP + Nucleoside triphosphate (R00331, EC 2.7.4.6). Catalysed by nucleoside-diphosphate kinase: ndk (MID00_15565).

## Biotin biosynthesis, pimeloyl-ACP/CoA => biotin (module M00123, complete in this genome)
1) Pimeloyl-[acyl-carrier protein] => 8-Amino-7-oxononanoate. Reaction R10124.
2) New starting compound: Pimeloyl-CoA => 8-Amino-7-oxononanoate. Reaction R03210.
3) 8-Amino-7-oxononanoate => 7,8-Diaminononanoate. S-Adenosyl-L-methionine + 8-Amino-7-oxononanoate <=> S-Adenosyl-4-methylthio-2-oxobutanoate + 7,8-Diaminononanoate (R03231, EC 2.6.1.62). Catalysed by adenosylmethionine---8-amino-7-oxononanoate aminotransferase: bioA (MID00_02760).
4) 7,8-Diaminononanoate => Dethiobiotin. ATP + 7,8-Diaminononanoate + CO2 <=> ADP + Orthophosphate + Dethiobiotin (R03182, EC 6.3.3.3). Catalysed by dethiobiotin synthetase: bioD (MID00_02765).
5) Dethiobiotin => Biotin. Dethiobiotin + Sulfur donor + 2 S-Adenosyl-L-methionine + 2 e- + 2 H+ <=> Biotin + 2 L-Methionine + 2 5'-Deoxyadenosine (R01078, EC 2.8.1.6). Catalysed by biotin synthase: bioB (MID00_04005).

## Glutathione biosynthesis, glutamate => glutathione (module M00118, complete in this genome)
1) L-Glutamate => gamma-L-Glutamyl-L-cysteine. ATP + L-Glutamate + L-Cysteine <=> ADP + Orthophosphate + gamma-L-Glutamyl-L-cysteine (R00894, EC 6.3.2.2). Catalysed by glutamate---cysteine ligase: gshA (MID00_06115).
2) gamma-L-Glutamyl-L-cysteine => Glutathione. ATP + gamma-L-Glutamyl-L-cysteine + Glycine <=> ADP + Orthophosphate + Glutathione (R00497, EC 6.3.2.3). Catalysed by glutathione synthase: gshB (MID00_18710).

## Pimeloyl-ACP biosynthesis, BioC-BioH pathway, malonyl-ACP => pimeloyl-ACP (module M00572, partly present)
1) Malonyl-[acyl-carrier protein] => Malonyl-[acp] methyl ester. S-Adenosyl-L-methionine + Malonyl-[acyl-carrier protein] <=> S-Adenosyl-L-homocysteine + Malonyl-[acp] methyl ester (R09543, EC 2.1.1.197). Catalysed by malonyl-CoA O-methyltransferase: MID00_10215.
2) Malonyl-[acp] methyl ester => 3-Ketoglutaryl-[acp] methyl ester. Malonyl-[acp] methyl ester + Malonyl-[acyl-carrier protein] <=> 3-Ketoglutaryl-[acp] methyl ester + CO2 + Acyl-carrier protein (R10115, EC 2.3.1.179). Catalysed by 3-oxoacyl-[acyl-carrier-protein] synthase II: fabF (MID00_14305).
3) 3-Ketoglutaryl-[acp] methyl ester => 3-Hydroxyglutaryl-[acp] methyl ester. Reaction R10116.
4) 3-Hydroxyglutaryl-[acp] methyl ester => Enoylglutaryl-[acp] methyl ester. 3-Hydroxyglutaryl-[acp] methyl ester <=> Enoylglutaryl-[acp] methyl ester + H2O (R10117, EC 4.2.1.59). Catalysed by 3-hydroxyacyl-[acyl-carrier-protein] dehydratase: fabZ (MID00_17270).
5) Enoylglutaryl-[acp] methyl ester => Glutaryl-[acp] methyl ester. Enoylglutaryl-[acp] methyl ester + NADPH + H+ <=> Glutaryl-[acp] methyl ester + NADP+ (R10118, EC 1.3.1.10). Catalysed by enoyl-[acyl-carrier protein] reductase I: fabI (MID00_11615).
6) Glutaryl-[acp] methyl ester => 3-Ketopimeloyl-[acp] methyl ester. Glutaryl-[acp] methyl ester + Malonyl-[acyl-carrier protein] <=> 3-Ketopimeloyl-[acp] methyl ester + CO2 + Acyl-carrier protein (R10119, EC 2.3.1.179). Catalysed by 3-oxoacyl-[acyl-carrier-protein] synthase II: fabF.
7) 3-Ketopimeloyl-[acp] methyl ester => 3-Hydroxypimeloyl-[acp] methyl ester. Reaction R10120.
8) 3-Hydroxypimeloyl-[acp] methyl ester => Enoylpimeloyl-[acp] methyl ester. 3-Hydroxypimeloyl-[acp] methyl ester <=> Enoylpimeloyl-[acp] methyl ester + H2O (R10121, EC 4.2.1.59). Catalysed by 3-hydroxyacyl-[acyl-carrier-protein] dehydratase: fabZ.
9) Enoylpimeloyl-[acp] methyl ester => Pimeloyl-[acyl-carrier protein] methyl ester. Enoylpimeloyl-[acp] methyl ester + NADPH + H+ <=> Pimeloyl-[acyl-carrier protein] methyl ester + NADP+ (R10122, EC 1.3.1.10). Catalysed by enoyl-[acyl-carrier protein] reductase I: fabI.
10) Pimeloyl-[acyl-carrier protein] methyl ester => Pimeloyl-[acyl-carrier protein]. Reaction R09725.

## Pyridoxal phosphate biosynthesis, erythrose-4P => pyridoxal-P (module M00124, partly present)
1) D-Erythrose 4-phosphate <=> 4-Phospho-D-erythronate. Reaction R01825.
2) 4-Phospho-D-erythronate <=> 2-Oxo-3-hydroxy-4-phosphobutanoate. Reaction R04210.
3) 2-Oxo-3-hydroxy-4-phosphobutanoate <=> O-Phospho-4-hydroxy-L-threonine. O-Phospho-4-hydroxy-L-threonine + 2-Oxoglutarate <=> 2-Oxo-3-hydroxy-4-phosphobutanoate + L-Glutamate (R05085, EC 2.6.1.52). Catalysed by phosphoserine aminotransferase: serC (MID00_12820), serC (MID00_15150).
4) O-Phospho-4-hydroxy-L-threonine => 2-Amino-3-oxo-4-phosphonooxybutyrate. O-Phospho-4-hydroxy-L-threonine + NAD+ <=> 2-Amino-3-oxo-4-phosphonooxybutyrate + NADH + H+ (R05681, EC 1.1.1.262). Catalysed by 4-hydroxythreonine-4-phosphate dehydrogenase: pdxA (MID00_01530).
5) 2-Amino-3-oxo-4-phosphonooxybutyrate => 3-Amino-2-oxopropyl phosphate. 2-Amino-3-oxo-4-phosphonooxybutyrate <=> 3-Amino-2-oxopropyl phosphate + CO2 (R07406, EC 1.1.1.262). Catalysed by 4-hydroxythreonine-4-phosphate dehydrogenase: pdxA.
6) 3-Amino-2-oxopropyl phosphate => Pyridoxine phosphate. 3-Amino-2-oxopropyl phosphate + 1-Deoxy-D-xylulose 5-phosphate <=> Pyridoxine phosphate + Orthophosphate + 2 H2O (R05838, EC 2.6.99.2). Catalysed by pyridoxine 5-phosphate synthase: pdxJ (MID00_17100).
7) Pyridoxine phosphate => Pyridoxal phosphate. Pyridoxine phosphate + Oxygen <=> Hydrogen peroxide + Pyridoxal phosphate (R00278, EC 1.4.3.5). Catalysed by pyridoxamine 5'-phosphate oxidase: pdxH (MID00_03650), pdxH (MID00_10625).

## NAD biosynthesis, tryptophan => quinolinate => NAD (module M00912, partly present)
1) L-Tryptophan => L-Formylkynurenine. L-Tryptophan + Oxygen <=> L-Formylkynurenine (R00678, EC 1.13.11.11). Catalysed by tryptophan 2,3-dioxygenase: kynA (MID00_09220).
2) L-Formylkynurenine => L-Kynurenine. Reaction R01959.
3) L-Kynurenine => 3-Hydroxy-L-kynurenine. Reaction R01960.
4) 3-Hydroxy-L-kynurenine => 3-Hydroxyanthranilate. 3-Hydroxy-L-kynurenine + H2O <=> 3-Hydroxyanthranilate + L-Alanine (R02668, EC 3.7.1.3). Catalysed by kynureninase: MID00_00285, kynU (MID00_05520).
5) 3-Hydroxyanthranilate => 2-Amino-3-carboxymuconate semialdehyde. Reaction R02665.
6) 2-Amino-3-carboxymuconate semialdehyde => Quinolinate. Quinolinate + H2O <=> 2-Amino-3-carboxymuconate semialdehyde (R04293). Non-enzymatic.
7) Quinolinate => Nicotinate D-ribonucleotide. Reaction R03348 (nadC), as in step 3 of module M00115.
8) Nicotinate D-ribonucleotide => Deamino-NAD+. Reaction R03005 (nadD), as in step 4 of module M00115.
9) Deamino-NAD+ => NAD+. Reaction R00189 (nadE), as in step 5 of module M00115.

## Pyrimidine ribonucleotide biosynthesis, UMP => UDP/UTP,CDP/CTP (module M00052, partly present)
1) UMP <=> UDP. ATP + UMP <=> ADP + UDP (R00158, EC 2.7.4.22). Catalysed by uridylate kinase: pyrH (MID00_17225).
2) UDP <=> UTP. ATP + UDP <=> ADP + UTP (R00156, EC 2.7.4.6). Catalysed by nucleoside-diphosphate kinase: ndk.
3) UTP => CTP. Reaction R00571 or R00573.
4) CTP <=> CDP. ATP + CDP <=> ADP + CTP (R00570, EC 2.7.4.6). Catalysed by nucleoside-diphosphate kinase: ndk.

## C1-unit interconversion, prokaryotes (module M00140, partly present)
1) Tetrahydrofolate => 5,10-Methylenetetrahydrofolate. 5,10-Methylenetetrahydrofolate + Glycine + H2O <=> Tetrahydrofolate + L-Serine (R00945, EC 2.1.2.1). Catalysed by glycine hydroxymethyltransferase: MID00_12825.
2) 5,10-Methylenetetrahydrofolate <=> 5,10-Methenyltetrahydrofolate. 5,10-Methylenetetrahydrofolate + NADP+ <=> 5,10-Methenyltetrahydrofolate + NADPH (R01220, EC 1.5.1.5). Catalysed by methylenetetrahydrofolate dehydrogenase (NADP+) / methenyltetrahydrofolate cyclohydrolase: folD (MID00_17140).
3) 5,10-Methenyltetrahydrofolate <=> 10-Formyltetrahydrofolate. 5,10-Methenyltetrahydrofolate + H2O <=> 10-Formyltetrahydrofolate + H+ (R01655, EC 3.5.4.9). Catalysed by methylenetetrahydrofolate dehydrogenase (NADP+) / methenyltetrahydrofolate cyclohydrolase: folD.
4) 10-Formyltetrahydrofolate => Tetrahydrofolate. Reaction R00943.

## Pantothenate biosynthesis, valine/L-aspartate => pantothenate (module M00119, partly present)
1) L-Valine <=> 3-Methyl-2-oxobutanoic acid. Reaction R01214.
2) 3-Methyl-2-oxobutanoic acid => 2-Dehydropantoate. 5,10-Methylenetetrahydrofolate + 3-Methyl-2-oxobutanoic acid + H2O <=> Tetrahydrofolate + 2-Dehydropantoate (R01226, EC 2.1.2.11). Catalysed by 3-methyl-2-oxobutanoate hydroxymethyltransferase: panB (MID00_09200).
3) 2-Dehydropantoate => (R)-Pantoate. Reaction R02472.
4) New starting compound: L-Aspartate => beta-Alanine. L-Aspartate <=> beta-Alanine + CO2 (R00489, EC 4.1.1.11). Catalysed by aspartate 1-decarboxylase: MID00_07620.
5) (R)-Pantoate + beta-Alanine => Pantothenate. ATP + (R)-Pantoate + beta-Alanine <=> AMP + Diphosphate + Pantothenate (R02473, EC 6.3.2.1). Catalysed by pantoate--beta-alanine ligase: panC (MID00_10645).

## Thiamine biosynthesis, archaea, AIR (+ NAD+) => TMP/TPP (module M00896, partly present)
1) Glycine + NAD+ => ADP-5-ethyl-4-methylthiazole-2-carboxylate. Reaction R12026.
2) ADP-5-ethyl-4-methylthiazole-2-carboxylate => 2-(2-Carboxy-4-methylthiazol-5-yl)ethyl phosphate. Reaction R10711.
3) New starting compound: Aminoimidazole ribotide => 4-Amino-2-methyl-5-(phosphooxymethyl)pyrimidine. Aminoimidazole ribotide + S-Adenosyl-L-methionine <=> 4-Amino-2-methyl-5-(phosphooxymethyl)pyrimidine + 5'-Deoxyadenosine + L-Methionine + Formate + CO (R03472, EC 4.1.99.17). Catalysed by phosphomethylpyrimidine synthase: thiC (MID00_10940).
4) 4-Amino-2-methyl-5-(phosphooxymethyl)pyrimidine => 4-Amino-5-hydroxymethyl-2-methylpyrimidine diphosphate. Reaction R04509.
5) 4-Amino-5-hydroxymethyl-2-methylpyrimidine diphosphate + 2-(2-Carboxy-4-methylthiazol-5-yl)ethyl phosphate => Thiamin monophosphate. 4-Amino-5-hydroxymethyl-2-methylpyrimidine diphosphate + 2-(2-Carboxy-4-methylthiazol-5-yl)ethyl phosphate <=> Thiamin monophosphate + Diphosphate + CO2 (R10712, EC 2.5.1.3). Catalysed by thiamine-phosphate pyrophosphorylase: thiE (MID00_11015).
6) Thiamin monophosphate => Thiamin diphosphate. ATP + Thiamin monophosphate <=> ADP + Thiamin diphosphate (R00617, EC 2.7.4.16). Catalysed by thiamine-monophosphate kinase: thiL (MID00_12000).

## Further reactions
Uroporphyrinogen III => Precorrin 2. 2 S-Adenosyl-L-methionine + Uroporphyrinogen III <=> 2 S-Adenosyl-L-homocysteine + Precorrin 2 (R03194, EC 2.1.1.107). Catalysed by uroporphyrin-III C-methyltransferase: cobA (MID00_15935).
GTP => 2,5-Diamino-6-(5-phospho-D-ribosylamino)pyrimidin-4(3H)-one. GTP + 4 H2O <=> Formate + 2,5-Diamino-6-(5-phospho-D-ribosylamino)pyrimidin-4(3H)-one + 2 Orthophosphate (R00425, EC 3.5.4.25). Catalysed by GTP cyclohydrolase II: ribA (MID00_14920); 3,4-dihydroxy 2-butanone 4-phosphate synthase / GTP cyclohydrolase II: ribBA (MID00_11985).
2,5-Diamino-6-(5-phospho-D-ribosylamino)pyrimidin-4(3H)-one => 5-Amino-6-(5'-phosphoribosylamino)uracil. 2,5-Diamino-6-(5-phospho-D-ribosylamino)pyrimidin-4(3H)-one + H2O <=> 5-Amino-6-(5'-phosphoribosylamino)uracil + Ammonia (R03459, EC 3.5.4.26). Catalysed by diaminohydroxyphosphoribosylaminopyrimidine deaminase / 5-amino-6-(5-phosphoribosylamino)uracil reductase: ribD (MID00_11270).
5-Amino-6-(5'-phosphoribosylamino)uracil => 5-Amino-6-(5'-phospho-D-ribitylamino)uracil. 5-Amino-6-(5'-phospho-D-ribitylamino)uracil + NADP+ <=> 5-Amino-6-(5'-phosphoribosylamino)uracil + NADPH + H+ (R03458, EC 1.1.1.193). Catalysed by diaminohydroxyphosphoribosylaminopyrimidine deaminase / 5-amino-6-(5-phosphoribosylamino)uracil reductase: ribD.
D-Ribulose 5-phosphate => L-3,4-Dihydroxybutan-2-one 4-phosphate. D-Ribulose 5-phosphate <=> L-3,4-Dihydroxybutan-2-one 4-phosphate + Formate (R07281, EC 4.1.99.12). Catalysed by 3,4-dihydroxy 2-butanone 4-phosphate synthase / GTP cyclohydrolase II: ribBA.
Demethylmenaquinol => Menaquinol. Demethylmenaquinol + S-Adenosyl-L-methionine <=> Menaquinol + S-Adenosyl-L-homocysteine (R09736, EC 2.1.1.163). Catalysed by demethylmenaquinone methyltransferase / 2-methoxy-6-polyprenyl-1,4-benzoquinol methylase: ubiE.
Coproporphyrin III => Fe-coproporphyrin III. Fe-coproporphyrin III + 2 H+ <=> Coproporphyrin III + Fe2+ (R11329, EC 4.99.1.9). Catalysed by protoporphyrin/coproporphyrin ferrochelatase: hemH.
7,8-Dihydroneopterin => 6-(Hydroxymethyl)-7,8-dihydropterin. 7,8-Dihydroneopterin <=> Glycolaldehyde + 6-(Hydroxymethyl)-7,8-dihydropterin (R03504, EC 4.1.2.25). Catalysed by 7,8-dihydroneopterin aldolase/epimerase/oxygenase: folB (MID00_10015).
6-(Hydroxymethyl)-7,8-dihydropterin => Dihydropteroate. 6-(Hydroxymethyl)-7,8-dihydropterin + 4-Aminobenzoate <=> Dihydropteroate + H2O (R03066, EC 2.5.1.15). Catalysed by dihydropteroate synthase: folP (MID00_02965).
6-Hydroxymethyl-7,8-dihydropterin diphosphate => Dihydropteroate. 6-Hydroxymethyl-7,8-dihydropterin diphosphate + 4-Aminobenzoate <=> Diphosphate + Dihydropteroate (R03067, EC 2.5.1.15). Catalysed by dihydropteroate synthase: folP.
Dihydropteroate => Dihydrofolate. ATP + Dihydropteroate + L-Glutamate <=> ADP + Orthophosphate + Dihydrofolate (R02237, EC 6.3.2.12, 6.3.2.17). Catalysed by dihydrofolate synthase / folylpolyglutamate synthase: folC (MID00_17170).
D-Glucose 1-phosphate => UDP-glucose. UTP + D-Glucose 1-phosphate <=> Diphosphate + UDP-glucose (R00289, EC 2.7.7.9). Catalysed by UTP--glucose-1-phosphate uridylyltransferase: galU (MID00_06825).
L-Glutamine => Carbamoyl phosphate. 2 ATP + L-Glutamine + HCO3- + H2O <=> 2 ADP + Orthophosphate + L-Glutamate + Carbamoyl phosphate (R00575, EC 6.3.5.5). Catalysed by carbamoyl-phosphate synthase large subunit: carB (MID00_03010); carbamoyl-phosphate synthase small subunit: carA (MID00_03015).
Orotate + 5-Phospho-alpha-D-ribose 1-diphosphate => Orotidine 5'-phosphate. Orotidine 5'-phosphate + Diphosphate <=> Orotate + 5-Phospho-alpha-D-ribose 1-diphosphate (R01870, EC 2.4.2.10). Catalysed by orotate phosphoribosyltransferase: pyrE (MID00_10850).
Orotidine 5'-phosphate => UMP. Orotidine 5'-phosphate <=> UMP + CO2 (R00965, EC 4.1.1.23). Catalysed by orotidine-5'-phosphate decarboxylase: pyrF (MID00_12030).
GTP => (8S)-3',8-Cyclo-7,8-dihydroguanosine 5'-triphosphate. GTP + S-Adenosyl-L-methionine + Reduced acceptor <=> (8S)-3',8-Cyclo-7,8-dihydroguanosine 5'-triphosphate + 5'-Deoxyadenosine + L-Methionine + Acceptor (R09394, EC 4.1.99.22). Catalysed by GTP 3',8-cyclase: moaA (MID00_04090).
(8S)-3',8-Cyclo-7,8-dihydroguanosine 5'-triphosphate => Precursor Z. (8S)-3',8-Cyclo-7,8-dihydroguanosine 5'-triphosphate + H2O <=> Precursor Z + Diphosphate (R11372, EC 4.6.1.17). Catalysed by cyclic pyranopterin monophosphate synthase: moaC (MID00_04055).
Molybdopterin => Adenylated molybdopterin. ATP + Molybdopterin <=> Diphosphate + Adenylated molybdopterin (R09726, EC 2.7.7.75). Catalysed by molybdopterin adenylyltransferase: moaB (MID00_04070); molybdopterin adenylyltransferase: mog (MID00_03720).
3-Aminopropanal => beta-Alanine. 3-Aminopropanal + NAD+ + H2O <=> beta-Alanine + NADH + H+ (R00904, EC 1.2.1.3). Catalysed by aldehyde dehydrogenase (NAD+): MID00_03730.
8-Amino-7-(carboxyamino)nonanoate => Dethiobiotin. 8-Amino-7-(carboxyamino)nonanoate + ATP <=> Dethiobiotin + ADP + Orthophosphate (R12934, EC 6.3.3.3). Catalysed by dethiobiotin synthetase: bioD.
Siroheme => 12,18-Didecarboxysiroheme. Siroheme <=> 12,18-Didecarboxysiroheme + 2 CO2 (R12000, EC 4.1.1.111). Catalysed by siroheme decarboxylase: MID00_15910, MID00_15915.
Chorismate => 4-Amino-4-deoxychorismate. Chorismate + L-Glutamine <=> 4-Amino-4-deoxychorismate + L-Glutamate (R01716, EC 2.6.1.85). Catalysed by para-aminobenzoate synthetase component I: pabB (MID00_03630).
Phylloquinone => Phylloquinol. Phylloquinone + NADH + H+ <=> Phylloquinol + NAD+ (R03816, EC 1.6.5.2). Catalysed by NAD(P)H dehydrogenase (quinone): wrbA (MID00_02100).
Heme => Heme O. Heme + H2O + trans,trans-Farnesyl diphosphate <=> Heme O + Diphosphate (R07411, EC 2.5.1.141). Catalysed by heme o synthase: cyoE (MID00_08945).
GTP => 7,8-Dihydroneopterin 3'-triphosphate. GTP + H2O <=> 7,8-Dihydroneopterin 3'-triphosphate + Formate (R00424, EC 3.5.4.16). Catalysed by GTP cyclohydrolase IB: folE2 (MID00_01565), folE2 (MID00_19390).
4-Methyl-5-(2-phosphooxyethyl)thiazole + 4-Amino-5-hydroxymethyl-2-methylpyrimidine diphosphate => Thiamin monophosphate. 4-Amino-5-hydroxymethyl-2-methylpyrimidine diphosphate + 4-Methyl-5-(2-phosphooxyethyl)thiazole <=> Diphosphate + Thiamin monophosphate (R03223, EC 2.5.1.3). Catalysed by thiamine-phosphate pyrophosphorylase: thiE.
Menaquinone => Menaquinol. Menaquinone + H+ + NADH <=> Menaquinol + NAD+ (R02964, EC 1.6.5.2). Catalysed by NAD(P)H dehydrogenase (quinone): wrbA.
Tetrahydrofolate <=> THF-L-glutamate. ATP + Tetrahydrofolate + L-Glutamate <=> ADP + Orthophosphate + THF-L-glutamate (R00942, EC 6.3.2.17). Catalysed by dihydrofolate synthase / folylpolyglutamate synthase: folC.
Enzyme N6-(dihydrolipoyl)lysine <=> Enzyme N6-(lipoyl)lysine. Enzyme N6-(dihydrolipoyl)lysine + NAD+ <=> Enzyme N6-(lipoyl)lysine + NADH + H+ (R07618, EC 1.8.1.4). Catalysed by dihydrolipoyl dehydrogenase: MID00_02505, MID00_17115, lpdA (MID00_17165).
Pyridoxal <=> Pyridoxal phosphate. ATP + Pyridoxal <=> ADP + Pyridoxal phosphate (R00174, EC 2.7.1.35). Catalysed by pyridoxine kinase: pdxK (MID00_12790).
L-Methionine => S-Adenosyl-L-methionine. Orthophosphate + Diphosphate + S-Adenosyl-L-methionine <=> ATP + L-Methionine + H2O (R00177, EC 2.5.1.6). Catalysed by S-adenosylmethionine synthetase: metK (MID00_05905).
Nicotinate => Nicotinate D-ribonucleotide. Nicotinate D-ribonucleotide + Diphosphate + ADP + Orthophosphate <=> Nicotinate + 5-Phospho-alpha-D-ribose 1-diphosphate + ATP + H2O + H+ (R01724, EC 6.3.4.21). Catalysed by nicotinate phosphoribosyltransferase: pncB (MID00_14200).
Pyridoxine <=> Pyridoxine phosphate. ATP + Pyridoxine <=> ADP + Pyridoxine phosphate (R01909, EC 2.7.1.35). Catalysed by pyridoxine kinase: pdxK.
THF-polyglutamate <=> THF-polyglutamate. ATP + THF-polyglutamate(n) + L-Glutamate <=> ADP + Orthophosphate + THF-polyglutamate(n+1) (R04241, EC 6.3.2.17). Catalysed by dihydrofolate synthase / folylpolyglutamate synthase: folC.

## Other genes on the map
folK (MID00_03245): 2-amino-4-hydroxy-6-hydroxymethyldihydropteridine diphosphokinase [K00950; EC 2.7.6.3]

## Modules complete in this genome
Adenine ribonucleotide biosynthesis, IMP => ADP,ATP (M00049)
NAD biosynthesis, aspartate => quinolinate => NAD (M00115)
Ubiquinone biosynthesis, prokaryotes, chorismate (+ polyprenyl-PP) => ubiquinol (M00117)
Glutathione biosynthesis, glutamate => glutathione (M00118)
Coenzyme A biosynthesis, pantothenate => CoA (M00120)
Heme biosynthesis, plants and bacteria, glutamate => heme (M00121)
Biotin biosynthesis, pimeloyl-ACP/CoA => biotin (M00123)
Lipoic acid biosynthesis, plants and bacteria, octanoyl-ACP => dihydrolipoyl-E2/H (M00881)
